A. rectalis ATCC 33656 (complicatedZ/CGP): Vitamin B6 metabolism
Organism: an organism or community that the file does not name
7 reactions and 6 genes.
The model file names no subsystems; reactions are grouped by the subsystem or pathway that their identifiers have in BiGG, VMH, KEGG or MetaCyc, so a group may be only a fragment of its pathway.

1. NAD-dependent threonine 4-phosphate dehydrogenase (rxn03951_c0), EC 1.1.1.262
   NAD + 4-(Phosphonooxy)-threonine <=> NADH + H+ + 2-Amino-3-oxo-4-phosphonooxybutyrate  (cytosol)
   Genes: AMLOPFJK_01123

2. ATP:pyridoxal 5'-phosphotransferase (rxn00124_c0), EC 2.7.1.35
   ATP + Pyridoxal => ADP + Pyridoxal phosphate + H+  (cytosol)
   Genes: AMLOPFJK_00301

3. O-Phospho-4-hydroxy-L-threonine phospho-lyase (adding water) (rxn03446_c0), EC 4.2.3.1
   H2O + 4-(Phosphonooxy)-threonine => Phosphate + 4-Hydroxy-L-threonine  (cytosol)
   Genes: AMLOPFJK_01872

4. ATP:pyridoxine 5'-phosphotransferase (rxn01396_c0), EC 2.7.1.-, 2.7.1.35
   ATP + Pyridoxol => ADP + H+ + Pyridoxine phosphate  (cytosol)
   Genes: AMLOPFJK_00301

5. ATP:pyridoxal 5'-phosphotransferase (rxn01807_c0), EC 2.7.1.35
   ATP + PM => ADP + H+ + Pyridoxamine phosphate  (cytosol)
   Genes: AMLOPFJK_00301

6. Pyridoxal 5-phosphate synthase (rxn05144_c0)
   L-Glutamine + Glyceraldehyde3-phosphate + D-Ribulose5-phosphate => 3 H2O + Phosphate + Pyridoxal phosphate + L-Glutamate + H+  (cytosol)
   Genes: AMLOPFJK_02774 or AMLOPFJK_02775

7. O-Phospho-4-hydroxy-L-threonine:2-oxoglutarate aminotransferase (rxn03445_c0), EC 2.6.1.52
   2-Oxoglutarate + 4-(Phosphonooxy)-threonine <=> L-Glutamate + 2-Oxo-3-hydroxy-4-phosphobutanoate  (cytosol)
   Genes: AMLOPFJK_01759